SRR9274568.asm1 (Gibbons-Lab/2021_microbiome_course_data): Thiamine metabolism
Organism: an organism or community that the file does not name
4 reactions and 2 genes.
The model file names no subsystems; reactions are grouped by the subsystem or pathway that their identifiers have in BiGG, VMH, KEGG or MetaCyc, so a group may be only a fragment of its pathway.

1. Thiamin phosphatase, EC 3.1.3.2
   H2O + Thiamin monophosphate -> Phosphate + Thiamin  (cytosol)

2. Thiamine diphosphokinase, EC 2.7.6.2
   ATP + Thiamin -> AMP + H+ + Thiamine diphosphate  (cytosol)
   Genes: k141_22_202

3. Thiaminase, EC 3.5.99.2
   H2O + Thiamin -> 4-Amino-5-hydroxymethyl-2-methylpyrimidine + 4-Methyl-5-(2-hydroxyethyl)-thiazole + H+  (cytosol)
   Genes: k141_22_71

4. 4 amino 5 hydroxymethyl 2 methylpyrimidine synthetase
   5-amino-1-(5-phospho-D-ribosyl)imidazole + 2 H+ -> 4-Amino-5-hydroxymethyl-2-methylpyrimidine + Glycolaldehyde + Phosphate  (cytosol)

Genes: k141_22_202, k141_22_71